unknown_taxon_SEED_model (freiburgermsu/CommScores): Amino sugar and nucleotide sugar metabolism
Organism: an organism or community that the file does not name
19 reactions and 34 genes.
The model file names no subsystems; reactions are grouped by the subsystem or pathway that their identifiers have in BiGG, VMH, KEGG or MetaCyc, so a group may be only a fragment of its pathway.

1. N Acetylneuraminate pyruvate lyase N acetyl D mannosamine forming (rxn01322_c0), EC 2.7.1.59, 4.1.3.3, 4.2.1.66
   Neu5Ac ⇌ Pyruvate + N-Acetyl-D-mannosamine  (cytosol)
   Genes: RP2_S7_assembly.RAST.CDS.3057 or RP2_S7_assembly.RAST.CDS.3057_mRNA

2. ATP:N-acyl-D-mannosamine 6-phosphotransferase (rxn01951_c0), EC 2.7.1.60
   ATP + N-Acetyl-D-mannosamine → ADP + H+ + N-Acetylmannosamine 6-phosphate  (cytosol)
   Genes: RP2_S7_assembly.RAST.CDS.3060 or RP2_S7_assembly.RAST.CDS.3060_mRNA

3. N-Acetyl-D-glucosamine 6-phosphate 2-epimerase (rxn01506_c0), EC 5.1.3.9
   N-Acetyl-D-glucosamine 6-phosphate ⇌ N-Acetylmannosamine 6-phosphate  (cytosol)
   Genes: RP2_S7_assembly.RAST.CDS.3059 or RP2_S7_assembly.RAST.CDS.3059_mRNA

4. N acetylmuramate 6 phosphate hydro lyase N acetyl D glucosamine 6 phosphate forming (rxn08044_c0), EC 4.2.1.126
   H2O + MurNAc 6-phosphate ⇌ H+ + D-Lactate + N-Acetyl-D-glucosamine 6-phosphate  (cytosol)
   Genes: RP2_S7_assembly.RAST.CDS.2660

5. N-Acetyl-D-glucosamine-6-phosphate amidohydrolase (rxn01484_c0), EC 3.5.1.25
   H2O + N-Acetyl-D-glucosamine 6-phosphate ⇌ Acetate + D-Glucosamine phosphate  (cytosol)
   Genes: (RP2_S7_assembly.RAST.CDS.2043 or RP2_S7_assembly.RAST.CDS.2043_mRNA) or (RP2_S7_assembly.RAST.CDS.3133 or RP2_S7_assembly.RAST.CDS.3133_mRNA)

6. D glucosamine 6 phosphate aminohydrolase ketol isomerizing (rxn00552_c0), EC 3.5.99.6
   H2O + D-Glucosamine phosphate → NH3 + D-fructose-6-phosphate  (cytosol)
   Genes: RP2_S7_assembly.RAST.CDS.2042 or RP2_S7_assembly.RAST.CDS.2042_mRNA

7. D-Glucosamine 1-phosphate 1,6-phosphomutase (rxn01485_c0), EC 5.4.2.10
   D-Glucosamine1-phosphate ⇌ D-Glucosamine phosphate  (cytosol)
   Genes: RP2_S7_assembly.RAST.CDS.3098 or RP2_S7_assembly.RAST.CDS.3098_mRNA

8. UDP-N-acetylmuramate:NADP+ oxidoreductase (rxn02285_c0), EC 1.1.1.158, 1.3.1.98
   NADP + UDP-MurNAc ⇌ NADPH + H+ + UDP-N-acetylglucosamine enolpyruvate  (cytosol)
   Genes: (RP2_S7_assembly.RAST.CDS.5231 or RP2_S7_assembly.RAST.CDS.5231_mRNA) or RP2_S7_assembly.RAST.CDS.5231

9. chitobiose N acetylglucosaminohydrolase (rxn00016_c0), EC 3.2.1.52
   H2O + Chitobiose → 2 N-Acetyl-D-glucosamine  (cytosol)
   Genes: RP2_S7_assembly.RAST.CDS.1699 or RP2_S7_assembly.RAST.CDS.1699_mRNA or RP2_S7_assembly.RAST.CDS.4558 or RP2_S7_assembly.RAST.CDS.4558_mRNA or RP2_S7_assembly.RAST.CDS.48 or RP2_S7_assembly.RAST.CDS.48_mRNA

10. ATP:N-acetyl-D-glucosamine 6-phosphotransferase (rxn00892_c0), EC 2.7.1.59
   ATP + N-Acetyl-D-glucosamine → ADP + H+ + N-Acetyl-D-glucosamine 6-phosphate  (cytosol)
   Genes: RP2_S7_assembly.RAST.CDS.61 or RP2_S7_assembly.RAST.CDS.61_mRNA

11. rxn07473 (rxn07473_c0), EC 1.1.1.305
   NAD + UDPglucuronate → NADH + CO2 + UDP-L-Ara4O  (cytosol)
   Genes: RP2_S7_assembly.RAST.CDS.2877

12. rxn07474 (rxn07474_c0), EC 2.6.1.87, 2.6.1.92
   L-Glutamate + UDP-L-Ara4O ⇌ 2-Oxoglutarate + UDP-L-Ara4N  (cytosol)
   Genes: RP2_S7_assembly.RAST.CDS.2875

13. rxn07475 (rxn07475_c0), EC 2.1.2.13
   10-Formyltetrahydrofolate + UDP-L-Ara4N ⇌ H+ + Tetrahydrofolate + UDP-L-Ara4FN  (cytosol)
   Genes: RP2_S7_assembly.RAST.CDS.2877

14. Acetyl-CoA:D-glucosamine-1-phosphate N-acetyltransferase (rxn03638_c0), EC 2.3.1.157
   Acetyl-CoA + D-Glucosamine1-phosphate → CoA + H+ + N-Acetyl-D-glucosamine1-phosphate  (cytosol)
   Genes: RP2_S7_assembly.RAST.CDS.2576 and RP2_S7_assembly.RAST.CDS.2576

15. UTP:N-acetyl-alpha-D-glucosamine-1-phosphate uridylyltransferase (rxn00293_c0), EC 2.7.7.23
   UTP + N-Acetyl-D-glucosamine1-phosphate → PPi + UDP-N-acetylglucosamine  (cytosol)
   Genes: RP2_S7_assembly.RAST.CDS.2576 and RP2_S7_assembly.RAST.CDS.2576

16. UDP-N-acetyl-D-glucosamine 2-epimerase (rxn00292_c0), EC 3.2.1.183, 5.1.3.14
   H2O + UDP-N-acetylglucosamine → UDP + N-Acetyl-D-mannosamine  (cytosol)
   Genes: RP2_S7_assembly.RAST.CDS.5022 or RP2_S7_assembly.RAST.CDS.5022_mRNA

17. UDP-N-acetyl-D-glucosamine 2-epimerase (rxn00297_c0), EC 5.1.3.14
   UDP-N-acetylglucosamine ⇌ UDP-N-acetyl-D-mannosamine  (cytosol)
   Genes: RP2_S7_assembly.RAST.CDS.5022 or RP2_S7_assembly.RAST.CDS.5022_mRNA

18. UDP-N-acetyl-D-mannosamine:NAD+ 1-oxidoreductase (rxn02377_c0), EC 1.1.1.-, 1.1.1.336
   H2O + 2 NAD + UDP-N-acetyl-D-mannosamine ⇌ 2 NADH + 3 H+ + UDP-N-acetyl-D-mannosaminouronate  (cytosol)
   Genes: (RP2_S7_assembly.RAST.CDS.5023 or RP2_S7_assembly.RAST.CDS.5023_mRNA) or RP2_S7_assembly.RAST.CDS.5023

19. Phosphoenolpyruvate UDP N acetyl D glucosamine 1 carboxyvinyl transferase (rxn00461_c0), EC 2.5.1.7
   UDP-N-acetylglucosamine + Phosphoenolpyruvate → Phosphate + UDP-N-acetylglucosamine enolpyruvate  (cytosol)
   Genes: RP2_S7_assembly.RAST.CDS.3085 or RP2_S7_assembly.RAST.CDS.3085_mRNA

Genes: RP2_S7_assembly.RAST.CDS.3057, RP2_S7_assembly.RAST.CDS.3057_mRNA, RP2_S7_assembly.RAST.CDS.2875, RP2_S7_assembly.RAST.CDS.5022, RP2_S7_assembly.RAST.CDS.5022_mRNA, RP2_S7_assembly.RAST.CDS.2043, RP2_S7_assembly.RAST.CDS.2043_mRNA, RP2_S7_assembly.RAST.CDS.3133, RP2_S7_assembly.RAST.CDS.3133_mRNA, RP2_S7_assembly.RAST.CDS.2660, RP2_S7_assembly.RAST.CDS.5023, RP2_S7_assembly.RAST.CDS.5023_mRNA, RP2_S7_assembly.RAST.CDS.3060, RP2_S7_assembly.RAST.CDS.3060_mRNA, RP2_S7_assembly.RAST.CDS.2042, RP2_S7_assembly.RAST.CDS.2042_mRNA, RP2_S7_assembly.RAST.CDS.3059, RP2_S7_assembly.RAST.CDS.3059_mRNA, RP2_S7_assembly.RAST.CDS.5231, RP2_S7_assembly.RAST.CDS.5231_mRNA, RP2_S7_assembly.RAST.CDS.3085, RP2_S7_assembly.RAST.CDS.3085_mRNA, RP2_S7_assembly.RAST.CDS.1699, RP2_S7_assembly.RAST.CDS.1699_mRNA, RP2_S7_assembly.RAST.CDS.4558, RP2_S7_assembly.RAST.CDS.4558_mRNA, RP2_S7_assembly.RAST.CDS.48, RP2_S7_assembly.RAST.CDS.48_mRNA, RP2_S7_assembly.RAST.CDS.2877, RP2_S7_assembly.RAST.CDS.2576, RP2_S7_assembly.RAST.CDS.61, RP2_S7_assembly.RAST.CDS.61_mRNA, RP2_S7_assembly.RAST.CDS.3098, RP2_S7_assembly.RAST.CDS.3098_mRNA